One subsystem of iKS1317 (SysBioChalmers/Sco-GEM), a genome-scale metabolic model of Streptomyces coelicolor A3(2): 9 reactions and 15 genes.
The model file names no subsystems; reactions are grouped by the subsystem or pathway that their identifiers have in BiGG, VMH, KEGG or MetaCyc, so a group may be only a fragment of its pathway.

reaction | equation | compartment | EC | gene rule | PMID
alkaline phosphatase (Dihydroneopterin) | 2-Amino-4-hydroxy-6-(erythro-1,2,3-trihydroxypropyl)dihydropteridine triphosphate + 3 H2O → Dihydroneopterin + 2 H+ + 3 Phosphate | cytoplasm | 3.1.3.1 | SCF43A.18 or SCO1290 or SCO2068 or SCC75A.32c | -
Glycolaldehyde dehydrogenase | Glycolaldehyde + H2O + NAD+ → Glycolate + 2 H+ + NADH | cytoplasm | 1.2.1.21 | SCE65.22 | -
formyltetrahydrofolate deformylase | 10-Formyltetrahydrofolate + H2O → Formate + H+ + 5,6,7,8-Tetrahydrofolate | cytoplasm | 3.5.1.10 | purU | -
Glycine Cleavage System | Glycine + NAD+ + 5,6,7,8-Tetrahydrofolate → CO2 + 5,10-Methylenetetrahydrofolate + NADH + Ammonium | cytoplasm | 1.4.4.2, 1.8.1.4, 2.1.2.10 | gcvH and SC10A9.20c and gcvT and (SCM1.17c or SCO2180 or SCK13.11) | -
methylenetetrahydrofolate dehydrogenase (NADP) | 5,10-Methylenetetrahydrofolate + NADP+ ⇌ 5,10-Methenyltetrahydrofolate + NADPH | cytoplasm | 1.5.1.5 | SCO4824 | -
methenyltetrahydrofolate cyclohydrolase | H2O + 5,10-Methenyltetrahydrofolate ⇌ 10-Formyltetrahydrofolate + H+ | cytoplasm | 3.5.4.9 | SCO4824 | -
Tetrahydrofolate aminomethyltransferase | H2O + 5,10-Methenyltetrahydrofolate → 5-Formyltetrahydrofolate + H+ | cytoplasm | 2.1.2.10 | gcvT | -
5,10-methylenetetrahydrofolate reductase (NADH) | 2 H+ + 5,10-Methylenetetrahydrofolate + NADH → 5-Methyltetrahydrofolate + NAD+ | cytoplasm | 1.5.1.20 | SCO2103 | -
tetrahydrofolate synthase | ATP + L-Glutamate + 5,6,7,8-Tetrahydrofolate → ADP + Phosphate + THF-L-glutamate | cytoplasm | 6.3.2.17 | SCO2614 | -

Genes: SCF43A.18, SCO1290, SCO2068, SCC75A.32c, purU, SCE65.22, gcvH, SC10A9.20c, gcvT, SCM1.17c, SCO2180, SCK13.11, SCO4824, SCO2103, SCO2614

Subsystem: Folate Metabolism